Glycolysis/gluconeogenesis in Bacillus flexus 27Col1.1E
Subsystem of AGORA 1.03 Bacillus flexus 27Col1.1E, a genome-scale metabolic model of Bacillus flexus 27Col1.1E. It holds 37 reactions and 64 genes.

1. 6-phospho-beta-glucosidase, EC 3.2.1.86
   H2O + Salicin 6-phosphate -> 2-(Hydroxymethyl)phenol + D-Glucose 6-phosphate  (cytosol)
   Genes: g.209156.CDS.665 or g.209156.CDS.149 or g.209156.CDS.2212 or g.209156.CDS.2799 or g.209156.CDS.1061 or g.209156.CDS.3718

2. alpha-D-Glucose 6-phosphate ketol-isomerase, EC 5.1.3.15, 5.3.1.9
   D-Glucose 6-phosphate <-> beta-D-glucose 6-phosphate  (cytosol)
   Genes: g.209156.CDS.4469

3. beta-D-Glucose 6-phosphate ketol-isomerase, EC 5.3.1.9
   beta-D-glucose 6-phosphate <-> D-Fructose 6-phosphate  (cytosol)
   Genes: g.209156.CDS.4469

4. Phosphofructokinase, EC 2.7.1.11
   ATP + D-Fructose 6-phosphate -> ADP + D-Fructose 1,6-bisphosphate + H+  (cytosol)
   Genes: (g.209156.CDS.913 or g.209156.CDS.1800) or (g.209156.CDS.5012 or g.209156.CDS.5421)

5. Fructose-Bisphosphate Aldolase, EC 4.1.2.13
   D-Fructose 1,6-bisphosphate <-> Dihydroxyacetone phosphate + Glyceraldehyde 3-phosphate  (cytosol)
   Genes: g.209156.CDS.4528 or g.209156.CDS.2226

6. Triose-Phosphate Isomerase, EC 5.3.1.1
   Dihydroxyacetone phosphate <-> Glyceraldehyde 3-phosphate  (cytosol)
   Genes: g.209156.CDS.2601 or g.209156.CDS.4424

7. glyceraldehyde-3-phosphate dehydrogenase (NADP+) irreversible
   Glyceraldehyde 3-phosphate + H2O + NADP+ -> 3-Phospho-D-glycerate + 2 H+ + NADPH  (cytosol)
   Genes: g.209156.CDS.806

8. Phosphoglycerate Kinase, EC 2.7.2.3
   3-Phospho-D-glycerate + ATP <-> 3-Phospho-D-glyceroyl phosphate + ADP  (cytosol)
   Genes: g.209156.CDS.4977 or g.209156.CDS.2361

9. Diphosphoglyceromutase, EC 5.4.2.4
   3-Phospho-D-glyceroyl phosphate <-> 2,3-bisphosphonato-D-glycerate(5-) + H+  (cytosol)
   Genes: g.209156.CDS.2431 or g.209156.CDS.5201

10. Glyceraldehyde-3-Phosphate Dehydrogenase, EC 1.2.1.12, 1.2.1.59
   Glyceraldehyde 3-phosphate + NAD+ + phosphate <-> 3-Phospho-D-glyceroyl phosphate + H+ + NADH  (cytosol)
   Genes: g.209156.CDS.4666

11. D-Glyceraldehyde-3-phosphate:NADP+ oxidoreductase(phosphorylating)
   Glyceraldehyde 3-phosphate + NADP+ + phosphate <-> 3-Phospho-D-glyceroyl phosphate + H+ + NADPH  (cytosol)
   Genes: g.209156.CDS.2812

12. Phosphoglycerate Mutase, EC 5.4.2.1, 5.4.2.11, 5.4.2.12
   D-Glycerate 2-phosphate <-> 3-Phospho-D-glycerate  (cytosol)
   Genes: g.209156.CDS.5157 or g.209156.CDS.4551

13. Fructose-Bisphosphatase, EC 3.1.3.11
   D-Fructose 1,6-bisphosphate + H2O -> D-Fructose 6-phosphate + phosphate  (cytosol)
   Genes: g.209156.CDS.2201 or (g.209156.CDS.751 or g.209156.CDS.2863 or g.209156.CDS.2797)

14. Glucose-6-Phosphate Isomerase, EC 5.3.1.9
   D-Glucose 6-phosphate <-> D-Fructose 6-phosphate  (cytosol)
   Genes: g.209156.CDS.4469

15. phosphoglucomutase
   beta D-Glucose 1-phosphate <-> beta-D-glucose 6-phosphate  (cytosol)
   Genes: g.209156.CDS.4251 or g.209156.CDS.4251

16. Phosphoglucomutase, EC 5.4.2.2, 5.4.2.5, 5.4.2.8
   D-Glucose 1-phosphate <-> D-Glucose 6-phosphate  (cytosol)
   Genes: g.209156.CDS.4251

17. Salicin 6 phosphate glucohydrolase
   H2O + Salicin 6-phosphate -> 2-(Hydroxymethyl)phenol + beta-D-glucose 6-phosphate  (cytosol)
   Genes: (g.209156.CDS.665 or g.209156.CDS.2212 or g.209156.CDS.2799 or g.209156.CDS.1061 or g.209156.CDS.3718 or g.209156.CDS.149) or (g.209156.CDS.2799 or g.209156.CDS.2212 or g.209156.CDS.1061 or g.209156.CDS.3718 or g.209156.CDS.149 or g.209156.CDS.665)

18. Arbutin 6-phosphate glucohydrolase, EC 3.2.1.86
   Arbutin 6-phosphate + H2O -> D-Glucose 6-phosphate + Hydroquinone  (cytosol)
   Genes: g.209156.CDS.665 or g.209156.CDS.149 or g.209156.CDS.2212 or g.209156.CDS.1061 or g.209156.CDS.3718 or g.209156.CDS.2799

19. Arbutin 6-phosphate glucohydrolase
   Arbutin 6-phosphate + H2O -> beta-D-glucose 6-phosphate + Hydroquinone  (cytosol)
   Genes: (g.209156.CDS.665 or g.209156.CDS.2212 or g.209156.CDS.1061 or g.209156.CDS.2799 or g.209156.CDS.3718 or g.209156.CDS.149) or (g.209156.CDS.149 or g.209156.CDS.3718 or g.209156.CDS.2212 or g.209156.CDS.1061 or g.209156.CDS.2799 or g.209156.CDS.665)

20. alcohol dehydrogenase (ethanol), EC 1.1.1.1, 1.1.1.71
   ethanol + NAD+ <-> acetaldehyde + H+ + NADH  (cytosol)
   Genes: (g.209156.CDS.5628 or g.209156.CDS.5598 or g.209156.CDS.3354 or g.209156.CDS.3018 or g.209156.CDS.5715 or g.209156.CDS.2947 or g.209156.CDS.3241 or g.209156.CDS.3564 or g.209156.CDS.5586) or (g.209156.CDS.3018 or g.209156.CDS.2947 or g.209156.CDS.5715 or g.209156.CDS.3354 or g.209156.CDS.5598 or g.209156.CDS.5628 or g.209156.CDS.3564 or g.209156.CDS.5586 or g.209156.CDS.3241)

21. Aldehyde Dehydrogenase (Acetaldehyde, NAD), EC 1.2.1.3, 1.2.1.5
   acetaldehyde + H2O + NAD+ -> acetate + 2 H+ + NADH  (cytosol)
   Genes: g.209156.CDS.2031 or g.209156.CDS.252 or g.209156.CDS.4908 or g.209156.CDS.4637 or g.209156.CDS.4217 or g.209156.CDS.4460

22. Acetyl Coenzyme A Synthetase, EC 6.2.1.1
   acetate + ATP + CoA -> Acetyl-CoA + AMP + Diphosphate  (cytosol)
   Genes: g.209156.CDS.2057

23. pyruvate dehydrogenase (dihydrolipoamide) reversible, EC 2.3.1.12, 2.3.1.168
   S-Acetyldihydrolipoamide + CoA <-> Acetyl-CoA + dihydrolipoamide  (cytosol)
   Genes: g.209156.CDS.124 or g.209156.CDS.4851

24. pyruvate dehydrogenase (dihydrolipoamide dehydrogenase)
   dihydrolipoamide + NAD+ -> H+ + lipoamide + NADH  (cytosol)
   Genes: g.209156.CDS.2634 or g.209156.CDS.773 or g.209156.CDS.4173

25. pyruvate dehydrogenase (lipoamide), EC 1.2.4.1
   H+ + lipoamide + pyruvate -> S-Acetyldihydrolipoamide + CO2  (cytosol)

26. 6-phospho-beta-glucosidase
   6-Phospho-beta-D-glucosyl-(1,4)-D-glucose + H2O -> D-Glucose 6-phosphate + D-glucose  (cytosol)
   Genes: (g.209156.CDS.2212 or g.209156.CDS.2799 or g.209156.CDS.1061 or g.209156.CDS.3718 or g.209156.CDS.149 or g.209156.CDS.665) or (g.209156.CDS.665 or g.209156.CDS.1061 or g.209156.CDS.2212 or g.209156.CDS.3718 or g.209156.CDS.2799 or g.209156.CDS.149)

27. aldose 1-epimerase (glucose), reversible
   beta D-glucose <-> D-glucose  (cytosol)
   Genes: g.209156.CDS.642

28. Hexokinase (D-Glucose:ATP), EC 2.7.1.1, 2.7.1.2
   ATP + D-glucose -> ADP + D-Glucose 6-phosphate + H+  (cytosol)
   Genes: g.209156.CDS.2055

29. Enolase, EC 4.2.1.11
   D-Glycerate 2-phosphate <-> H2O + Phosphoenolpyruvate  (cytosol)
   Genes: g.209156.CDS.4058 or (g.209156.CDS.2196 or g.209156.CDS.759)

30. Pyruvate Kinase, EC 2.7.1.40
   ADP + H+ + Phosphoenolpyruvate -> ATP + pyruvate  (cytosol)
   Genes: g.209156.CDS.797 or g.209156.CDS.2564

31. L-Lactate Dehydrogenase, EC 1.1.1.27
   (S)-lactate + NAD+ <-> H+ + NADH + pyruvate  (cytosol)
   Genes: g.209156.CDS.5509 or g.209156.CDS.5509

32. phosphoenolpyruvate synthase, EC 2.7.9.2
   ATP + H2O + pyruvate -> AMP + 2 H+ + Phosphoenolpyruvate + phosphate  (cytosol)
   Genes: g.209156.CDS.948

33. fructose-1-phosphate kinase, EC 2.7.1.56
   ATP + D-Fructose 1-phosphate -> ADP + D-Fructose 1,6-bisphosphate + H+  (cytosol)
   Genes: (g.209156.CDS.4821 and unknown gene) or g.209156.CDS.1648

34. glucose-1-phosphate adenylyltransferase, EC 2.7.7.27
   ATP + D-Glucose 1-phosphate + H+ -> ADP alpha-D-glucoside(2-) + Diphosphate  (cytosol)
   Genes: g.209156.CDS.2349 and g.209156.CDS.2474

35. ATPD-glucose 6-phosphotransferase
   ATP + beta D-glucose -> ADP + beta-D-glucose 6-phosphate + H+  (cytosol)
   Genes: g.209156.CDS.2055

36. Phosphoenolpyruvate Carboxykinase (GTP)
   GTP + Oxaloacetate -> CO2 + GDP + Phosphoenolpyruvate  (cytosol)
   Genes: g.209156.CDS.1841

37. Phosphofructokinase, EC 2.7.1.11, 2.7.1.144, 2.7.1.56
   ATP + D-Tagatose 6-phosphate -> ADP + H+ + D-Tagatose 1,6-biphosphate  (cytosol)
   Genes: (g.209156.CDS.4821 and unknown gene) or (g.209156.CDS.1800 or g.209156.CDS.913) or (g.209156.CDS.5421 or g.209156.CDS.5012) or g.209156.CDS.1648

Genes: g.209156.CDS.665, g.209156.CDS.149, g.209156.CDS.2212, g.209156.CDS.2799, g.209156.CDS.1061, g.209156.CDS.3718, g.209156.CDS.2057, g.209156.CDS.5628, g.209156.CDS.5598, g.209156.CDS.3354, g.209156.CDS.3018, g.209156.CDS.5715, g.209156.CDS.2947, g.209156.CDS.3241, g.209156.CDS.3564, g.209156.CDS.5586, g.209156.CDS.2031, g.209156.CDS.252, g.209156.CDS.4908, g.209156.CDS.4637, g.209156.CDS.4217, g.209156.CDS.4460, g.209156.CDS.2431, g.209156.CDS.5201, g.209156.CDS.806, g.209156.CDS.4058, g.209156.CDS.2196, g.209156.CDS.759, g.209156.CDS.4528, g.209156.CDS.2226, g.209156.CDS.2201, g.209156.CDS.751, g.209156.CDS.2863, g.209156.CDS.2797, g.209156.CDS.4821, g.209156.CDS.1648, g.209156.CDS.4469, g.209156.CDS.642, g.209156.CDS.4666, g.209156.CDS.2812, g.209156.CDS.2349, g.209156.CDS.2474, g.209156.CDS.2055, g.209156.CDS.5509, g.209156.CDS.124, g.209156.CDS.4851, g.209156.CDS.2634, g.209156.CDS.773, g.209156.CDS.4173, g.209156.CDS.1841, g.209156.CDS.913, g.209156.CDS.1800, g.209156.CDS.5012, g.209156.CDS.5421, g.209156.CDS.4977, g.209156.CDS.2361, g.209156.CDS.5157, g.209156.CDS.4551, g.209156.CDS.4251, g.209156.CDS.948, g.209156.CDS.797, g.209156.CDS.2564, g.209156.CDS.2601, g.209156.CDS.4424